Aminobenzoate degradation in Rickettsia prowazekii str. Breinl
Subsystem of 1290428.3 (emmamglass/PATHGENN), a genome-scale metabolic model of Rickettsia prowazekii str. Breinl. It holds 3 reactions and 4 genes.
The model file names no subsystems; reactions are grouped by the subsystem or pathway that their identifiers have in BiGG, VMH, KEGG or MetaCyc, so a group may be only a fragment of its pathway.
The model names genes by KEGG entries, such as lagg:B0E33_10030. These are probably homologs, not this organism's own genes.

reaction | equation | compartment | EC | gene rule | PMID
Acylamide aminohydrolase | Benzamide + H2O → Benzoate + NH3 | cytosol | 3.5.1.4 | lagg:B0E33_10030 or vei:Veis_0353 | -
4-Nitrophenylphosphatase | 4-Nitrophenyl phosphate + H2O ⇌ PNP + Phosphate | cytosol | 3.1.3.1, 3.1.3.2, 3.1.3.41 | roc:HF520_08760 | -
4-Hydroxybenzoate Carboxy-Lyase (Phenol-Forming) | 4-Hydroxybenzoate + H+ → Phenol + CO2 | cytosol | 4.1.1.61 | rpr:RP541 | -

Genes: lagg:B0E33_10030, vei:Veis_0353, roc:HF520_08760, rpr:RP541